A KEGG organism pathway
Organism: Klebsiella michiganensis M1 (Prokaryotes > Bacteria > Enterobacteria > Klebsiella)
Genes are placed on KEGG's reference pathway by orthology. The organism may not use every step.

Reaction sequence 1
(1) D-Fructose 6-phosphate => D-Glucosamine 6-phosphate. L-Glutamine + D-Fructose 6-phosphate <=> L-Glutamate + D-Glucosamine 6-phosphate (R00768, EC 2.6.1.16). Catalysed by glutamine---fructose-6-phosphate transaminase (isomerizing): HR38_05170.
(2) D-Glucosamine 6-phosphate => alpha-D-Glucosamine 1-phosphate. alpha-D-Glucosamine 1-phosphate <=> D-Glucosamine 6-phosphate (R02060, EC 5.4.2.10). Catalysed by phosphoglucosamine mutase: glmM (HR38_02240).
(3) alpha-D-Glucosamine 1-phosphate => N-Acetyl-alpha-D-glucosamine 1-phosphate. Acetyl-CoA + alpha-D-Glucosamine 1-phosphate <=> CoA + N-Acetyl-alpha-D-glucosamine 1-phosphate (R05332, EC 2.3.1.157). Catalysed by bifunctional UDP-N-acetylglucosamine pyrophosphorylase / glucosamine-1-phosphate N-acetyltransferase: glmU (HR38_05175).
(4) N-Acetyl-alpha-D-glucosamine 1-phosphate => UDP-N-acetyl-alpha-D-glucosamine. UTP + N-Acetyl-alpha-D-glucosamine 1-phosphate <=> Diphosphate + UDP-N-acetyl-alpha-D-glucosamine (R00416, EC 2.7.7.23). Catalysed by bifunctional UDP-N-acetylglucosamine pyrophosphorylase / glucosamine-1-phosphate N-acetyltransferase: glmU.
(5) UDP-N-acetyl-alpha-D-glucosamine => UDP-N-acetyl-3-(1-carboxyvinyl)-D-glucosamine. Phosphoenolpyruvate + UDP-N-acetyl-alpha-D-glucosamine <=> UDP-N-acetyl-3-(1-carboxyvinyl)-D-glucosamine + Orthophosphate (R00660, EC 2.5.1.7). Catalysed by UDP-N-acetylglucosamine 1-carboxyvinyltransferase: HR38_02305.
(6) UDP-N-acetyl-3-(1-carboxyvinyl)-D-glucosamine => UDP-N-acetylmuramate. UDP-N-acetylmuramate + NAD+ <=> UDP-N-acetyl-3-(1-carboxyvinyl)-D-glucosamine + NADH + H+ (R03191, EC 1.3.1.98). Catalysed by UDP-N-acetylmuramate dehydrogenase: murB (HR38_06490). Alternatively: UDP-N-acetylmuramate + NADP+ <=> UDP-N-acetyl-3-(1-carboxyvinyl)-D-glucosamine + NADPH + H+ (R03192, EC 1.3.1.98). Catalysed by UDP-N-acetylmuramate dehydrogenase: murB.

Reaction sequence 2
(1) Sedoheptulose 7-phosphate <=> D-glycero-beta-D-manno-Heptose 7-phosphate (R05645, EC 5.3.1.28). Catalysed by D-sedoheptulose 7-phosphate isomerase: gmhA (HR38_10445).
(2) D-glycero-beta-D-manno-Heptose 7-phosphate => D-glycero-beta-D-manno-Heptose 1,7-bisphosphate. ATP + D-glycero-beta-D-manno-Heptose 7-phosphate <=> ADP + D-glycero-beta-D-manno-Heptose 1,7-bisphosphate (R05646, EC 2.7.1.167). Catalysed by D-beta-D-heptose 7-phosphate kinase / D-beta-D-heptose 1-phosphate adenosyltransferase: HR38_01635.
(3) D-glycero-beta-D-manno-Heptose 1,7-bisphosphate => D-glycero-beta-D-manno-Heptose 1-phosphate. D-glycero-beta-D-manno-Heptose 1,7-bisphosphate + H2O <=> D-glycero-beta-D-manno-Heptose 1-phosphate + Orthophosphate (R05647, EC 3.1.3.82). Catalysed by D-glycero-D-manno-heptose 1,7-bisphosphate phosphatase: HR38_10340.
(4) D-glycero-beta-D-manno-Heptose 1-phosphate => ADP-D-glycero-beta-D-manno-heptose. ATP + D-glycero-beta-D-manno-Heptose 1-phosphate <=> Diphosphate + ADP-D-glycero-beta-D-manno-heptose (R05644, EC 2.7.7.70). Catalysed by D-beta-D-heptose 7-phosphate kinase / D-beta-D-heptose 1-phosphate adenosyltransferase: HR38_01635.
(5) ADP-D-glycero-beta-D-manno-heptose <=> ADP-L-glycero-beta-D-manno-heptose (R05176, EC 5.1.3.20). Catalysed by ADP-L-glycero-D-manno-heptose 6-epimerase: rfaD (HR38_04350).

Reaction sequence 3
(1) UDP-glucose => UDP-glucuronate. UDP-glucose + H2O + 2 NAD+ <=> UDP-glucuronate + 2 NADH + 2 H+ (R00286, EC 1.1.1.22). Catalysed by UDPglucose 6-dehydrogenase: HR38_23205.
(2) UDP-glucuronate => UDP-L-Ara4O. UDP-glucuronate + NAD+ <=> UDP-L-Ara4O + CO2 + NADH + H+ (R07658, EC 1.1.1.305). Catalysed by UDP-4-amino-4-deoxy-L-arabinose formyltransferase / UDP-glucuronic acid dehydrogenase (UDP-4-keto-hexauronic acid decarboxylating): HR38_03545.
(3) UDP-L-Ara4O => UDP-L-Ara4N. UDP-L-Ara4O + L-Glutamate <=> UDP-L-Ara4N + 2-Oxoglutarate (R07659, EC 2.6.1.87). Catalysed by UDP-4-amino-4-deoxy-L-arabinose-oxoglutarate aminotransferase: HR38_03555.
(4) UDP-L-Ara4N => UDP-L-Ara4FN. 10-Formyltetrahydrofolate + UDP-L-Ara4N <=> Tetrahydrofolate + UDP-L-Ara4FN (R07660, EC 2.1.2.13). Catalysed by UDP-4-amino-4-deoxy-L-arabinose formyltransferase / UDP-glucuronic acid dehydrogenase (UDP-4-keto-hexauronic acid decarboxylating): HR38_03545.
(5) UDP-L-Ara4FN => Undecaprenyl phosphate alpha-L-Ara4FN. UDP-L-Ara4FN + di-trans,poly-cis-Undecaprenyl phosphate <=> Undecaprenyl phosphate alpha-L-Ara4FN + UDP (R07661, EC 2.4.2.53). Catalysed by undecaprenyl-phosphate 4-deoxy-4-formamido-L-arabinose transferase: HR38_03550.
(6) Undecaprenyl phosphate alpha-L-Ara4FN => Undecaprenyl phosphate alpha-L-Ara4N. Undecaprenyl phosphate alpha-L-Ara4FN + H2O <=> Undecaprenyl phosphate alpha-L-Ara4N + Formate (R07662, EC 3.5.1.-). Catalysed by undecaprenyl phosphate-alpha-L-ara4FN deformylase: HR38_03540.

Reaction sequence 4
(1) D-Glucose 1-phosphate => dTDP-glucose. dTTP + D-Glucose 1-phosphate <=> Diphosphate + dTDP-glucose (R02328, EC 2.7.7.24). Catalysed by glucose-1-phosphate thymidylyltransferase: HR38_06155.
(2) dTDP-glucose => dTDP-4-oxo-6-deoxy-D-glucose. dTDP-glucose <=> dTDP-4-oxo-6-deoxy-D-glucose + H2O (R06513, EC 4.2.1.46). Catalysed by dTDP-glucose 4,6-dehydratase: HR38_06150.
(3) dTDP-4-oxo-6-deoxy-D-glucose => dTDP-4-amino-4,6-dideoxy-D-galactose. dTDP-4-amino-4,6-dideoxy-D-galactose + 2-Oxoglutarate <=> dTDP-4-oxo-6-deoxy-D-glucose + L-Glutamate (R04438, EC 2.6.1.59). Catalysed by dTDP-4-amino-4,6-dideoxygalactose transaminase: HR38_06165.
(4) dTDP-4-amino-4,6-dideoxy-D-galactose => dTDP-4-acetamido-4,6-dideoxy-alpha-D-galactose. Acetyl-CoA + dTDP-4-amino-4,6-dideoxy-D-galactose <=> CoA + dTDP-4-acetamido-4,6-dideoxy-alpha-D-galactose (R10142, EC 2.3.1.210). Catalysed by dTDP-4-amino-4,6-dideoxy-D-galactose acyltransferase: HR38_06160.

Reaction sequence 5
(1) alpha-D-Glucose => alpha-D-Glucose 6-phosphate. ATP + alpha-D-Glucose <=> ADP + alpha-D-Glucose 6-phosphate (R01786, EC 2.7.1.2). Catalysed by glucokinase: glk (HR38_24865).
(2) alpha-D-Glucose 6-phosphate => D-Glucose 1-phosphate. D-Glucose 1-phosphate <=> alpha-D-Glucose 6-phosphate (R00959, EC 5.4.2.2). Catalysed by phosphoglucomutase: HR38_13200.
(3) D-Glucose 1-phosphate => UDP-glucose. UTP + D-Glucose 1-phosphate <=> Diphosphate + UDP-glucose (R00289, EC 2.7.7.9). Catalysed by UTP--glucose-1-phosphate uridylyltransferase: HR38_21340, HR38_23295.

Reaction sequence 6
(1) D-Fructose 6-phosphate <=> D-Mannose 6-phosphate. D-Mannose 6-phosphate <=> D-Fructose 6-phosphate (R00772, EC 5.3.1.8). Catalysed by mannose-6-phosphate isomerase: HR38_20205.
(2) D-Mannose 6-phosphate <=> D-Mannose 1-phosphate (R01818, EC 5.4.2.8). Catalysed by phosphomannomutase: HR38_23210.
(3) D-Mannose 1-phosphate => GDP-mannose. GTP + D-Mannose 1-phosphate <=> Diphosphate + GDP-mannose (R00885, EC 2.7.7.13). Catalysed by mannose-1-phosphate guanylyltransferase: cpsB (HR38_23215).

Reaction sequence 7
(1) alpha-D-Galactose => alpha-D-Galactose 1-phosphate. ATP + alpha-D-Galactose <=> ADP + alpha-D-Galactose 1-phosphate (R01092, EC 2.7.1.6). Catalysed by galactokinase: HR38_13580.
(2) alpha-D-Galactose 1-phosphate => UDP-alpha-D-galactose. UDP-glucose + alpha-D-Galactose 1-phosphate <=> D-Glucose 1-phosphate + UDP-alpha-D-galactose (R00955, EC 2.7.7.12). Catalysed by UDPglucose--hexose-1-phosphate uridylyltransferase: HR38_13585.

Reaction sequence 8
(1) UDP-N-acetyl-alpha-D-glucosamine <=> UDP-N-acetyl-D-mannosamine (R00420, EC 5.1.3.14). Catalysed by UDP-N-acetylglucosamine 2-epimerase (non-hydrolysing): HR38_06140.
(2) UDP-N-acetyl-D-mannosamine => UDP-N-acetyl-D-mannosaminouronate. UDP-N-acetyl-D-mannosamine + 2 NAD+ + H2O <=> UDP-N-acetyl-D-mannosaminouronate + 2 NADH + 2 H+ (R03317, EC 1.1.1.336). Catalysed by UDP-N-acetyl-D-mannosaminuronic acid dehydrogenase: wecC (HR38_06145).

Reaction sequence 9
(1) UDP-glucose <=> UDP-alpha-D-galactose (R00291, EC 5.1.3.2). Catalysed by UDP-glucose 4-epimerase: HR38_13590.
(2) UDP-alpha-D-galactose <=> UDP-alpha-D-galactofuranose (R00505, EC 5.4.99.9). Catalysed by UDP-galactopyranose mutase: HR38_23175.

Reaction sequence 10 (genes listed for only part of it)
(1) D-Ribulose 5-phosphate => D-Arabinose 5-phosphate. Reaction R01530. No gene is listed for this step.
(2) D-Arabinose 5-phosphate => 3-Deoxy-D-manno-octulosonate 8-phosphate. 3-Deoxy-D-manno-octulosonate 8-phosphate + Orthophosphate <=> Phosphoenolpyruvate + D-Arabinose 5-phosphate + H2O (R03254, EC 2.5.1.55). Catalysed by 2-dehydro-3-deoxyphosphooctonate aldolase (KDO 8-P synthase): HR38_21470.
(3) 3-Deoxy-D-manno-octulosonate 8-phosphate => 3-Deoxy-D-manno-octulosonate. 3-Deoxy-D-manno-octulosonate 8-phosphate + H2O <=> 3-Deoxy-D-manno-octulosonate + Orthophosphate (R03350, EC 3.1.3.45). Catalysed by 3-deoxy-D-manno-octulosonate 8-phosphate phosphatase (KDO 8-P phosphatase): HR38_02350.
(4) 3-Deoxy-D-manno-octulosonate => CMP-3-deoxy-D-manno-octulosonate. CTP + 3-Deoxy-D-manno-octulosonate <=> Diphosphate + CMP-3-deoxy-D-manno-octulosonate (R03351, EC 2.7.7.38). Catalysed by 3-deoxy-manno-octulosonate cytidylyltransferase (CMP-KDO synthetase): HR38_14565.

Reaction sequence 11 (genes listed for only part of it)
(1) Sedoheptulose 7-phosphate <=> D-glycero-alpha-D-manno-Heptose 7-phosphate (R09769, EC 5.3.1.28). Catalysed by D-sedoheptulose 7-phosphate isomerase: gmhA.
(2) D-glycero-alpha-D-manno-Heptose 7-phosphate => D-glycero-alpha-D-manno-Heptose 1,7-bisphosphate. Reaction R09770. No gene is listed for this step.
(3) D-glycero-alpha-D-manno-Heptose 1,7-bisphosphate => D-glycero-alpha-D-manno-Heptose 1-phosphate. D-glycero-alpha-D-manno-Heptose 1,7-bisphosphate + H2O <=> D-glycero-alpha-D-manno-Heptose 1-phosphate + Orthophosphate (R09771, EC 3.1.3.83). Catalysed by D-glycero-D-manno-heptose 1,7-bisphosphate phosphatase: HR38_10340.
(4) D-glycero-alpha-D-manno-Heptose 1-phosphate => GDP-D-glycero-alpha-D-manno-heptose. Reaction R09772. No gene is listed for this step.

Further reactions
- 1,6-Anhydro-N-acetyl-beta-muramate => N-Acetylmuramic acid 6-phosphate. ATP + 1,6-Anhydro-N-acetyl-beta-muramate + H2O <=> ADP + N-Acetylmuramic acid 6-phosphate (R12755, EC 2.7.1.170). Catalysed by anhydro-N-acetylmuramic acid kinase: anmK (HR38_20345).
- N-Acetyl-D-glucosamine => N-Acetyl-D-glucosamine 6-phosphate. ATP + N-Acetyl-D-glucosamine <=> ADP + N-Acetyl-D-glucosamine 6-phosphate (R01201, EC 2.7.1.59). Catalysed by N-acetylglucosamine kinase: HR38_15960.
- UDP-glucuronate <=> UDP-D-galacturonate (R01385, EC 5.1.3.6). Catalysed by UDP-glucuronate 4-epimerase: HR38_23195.
- D-Glucose 1-phosphate => ADP-glucose. ATP + D-Glucose 1-phosphate <=> Diphosphate + ADP-glucose (R00948, EC 2.7.7.27). Catalysed by glucose-1-phosphate adenylyltransferase: glgC (HR38_03295).
- alpha-D-Glucose 6-phosphate <=> D-Fructose 6-phosphate (R13199, EC 5.3.1.9). Catalysed by glucose-6-phosphate isomerase: pgi (HR38_06850).
- UDP-L-arabinose <=> UDP-L-arabinofuranose (R09009, EC 5.4.99.9). Catalysed by UDP-galactopyranose mutase: HR38_23175.
- D-Fructose => D-Fructose 6-phosphate. ATP + D-Fructose <=> ADP + D-Fructose 6-phosphate (R00760, EC 2.7.1.4). Catalysed by fructokinase: HR38_04605, HR38_11190, HR38_12125, HR38_19270, HR38_26875.

The pathway described above: Biosynthesis of nucleotide sugars - Klebsiella michiganensis M1
KEGG pathway kom01250
Class: Pathway map

Modules complete in this genome
- ADP-LDmanHep biosynthesis, sedoheptulose-7P => ADP-LDmanHep (M00064)
- UDP-Glc biosynthesis, Glc => UDP-Glc (M00549)
- Und-P-alpha-L-Ara4N biosynthesis, UDP-Glc => UDP-L-Ara4FN => Und-P-alpha-L-Ara4N (M00761)
- UDP-Gal biosynthesis, Gal => UDP-Gal (M00554)
- UDP-GlcNAc biosynthesis, prokaryotes, Fru-6P => UDP-GlcNAc (M00909)
- UDP-MurNAc biosynthesis, Fru-6P => UDP-MurNAc (M00995)
- UDP-GlcA/GalA biosynthesis, UDP-Glc => UDP-GlcA => UDP-GalA (M00999)
- UDP-ManNAcA biosynthesis, UDP-GlcNAc => UDP-ManNAcA (M01014)
- UDP-Galf biosynthesis, UDP-Glc => UDP-Galf (M01004)
- dTDP-D-Fuc4NAc biosynthesis, Glc-1P => dTDP-D-Fuc4NAc (M01025)
- GDP-Man biosynthesis, Fru-6P => GDP-Man (M01000)
